One subsystem of 664662.50 (emmamglass/Bacterial_Pathogens_GENRE_Database), a genome-scale metabolic model of Borreliella bavariensis: 4 reactions and 1 gene.
The model file names no subsystems; reactions are grouped by the subsystem or pathway that their identifiers have in BiGG, VMH, KEGG or MetaCyc, so a group may be only a fragment of its pathway.
The model names genes by KEGG entries, such as mbj:KQ51_00727. These are probably homologs, not this organism's own genes.

1. R09415
   6-[2,3-Dihydroxy-1-(hydroxymethyl)propyl]-1,2-dihydro-7-hydroxy-9-methoxy-cyclopenta[c][1]benzopyran-3,4-dione -> 2 H+ + alpha-(1,2-Dihydroxyethyl)-1,2,3,4-tetrahydro-7-hydroxy-9-methoxy-3,4-dioxocyclopenta[c][1]benzopyran-6-acetaldehyde  (cytosol)
   Genes: mbj:KQ51_00727

2. R09413
   alpha-(1,2-Dihydroxyethyl)-1,2,3,4-tetrahydro-7-hydroxy-9-methoxy-3,4-dioxocyclopenta[c][1]benzopyran-6-acetaldehyde -> 2 H+ + Aflatoxin B1 dialdehyde  (cytosol)
   Genes: mbj:KQ51_00727

3. R09414
   6-[2,3-Dihydroxy-1-(hydroxymethyl)propyl]-1,2-dihydro-7-hydroxy-9-methoxy-cyclopenta[c][1]benzopyran-3,4-dione -> 2 H+ + 1,2,3,4-Tetrahydro-alpha,7-dihydroxy-beta-(hydroxymethyl)-9-methoxy-3,4-dioxocyclopenta[c][1]benzopyran-6-propanal  (cytosol)
   Genes: mbj:KQ51_00727

4. R09412
   1,2,3,4-Tetrahydro-alpha,7-dihydroxy-beta-(hydroxymethyl)-9-methoxy-3,4-dioxocyclopenta[c][1]benzopyran-6-propanal -> Aflatoxin B1 dialdehyde + 2 H+  (cytosol)
   Genes: mbj:KQ51_00727

Subsystem: Metabolism of xenobiotics by cytochrome P450